Arginine and proline metabolism in Streptococcus danieliae
Subsystem of Streptococcus_danieliae_DSM22233.comb (thh32/MiMiC2), a genome-scale metabolic model of Streptococcus danieliae. It holds 4 reactions.
The model file names no subsystems; reactions are grouped by the subsystem or pathway that their identifiers have in BiGG, VMH, KEGG or MetaCyc, so a group may be only a fragment of its pathway.

1. putrescine:2-oxoglutarate aminotransferase (rxn00856_c0), EC 2.6.1.82
   2-Oxoglutarate + Putrescine -> L-Glutamate + 4-Aminobutanal  (cytosol)

2. 4-Aminobutyraldehyde:NAD+ oxidoreductase (rxn01459_c0), EC 1.2.1.3, 1.1.1.70
   H2O + NADP + 4-Aminobutanal -> 2 H+ + NADPH + GABA  (cytosol)

3. 4-aminobutanal:NAD+ 1-oxidoreductase (rxn01851_c0), EC 1.2.1.3, 1.1.1.70
   H2O + NAD + 4-Aminobutanal -> 2 H+ + NADH + GABA  (cytosol)

4. Carbamoyl-phosphate:L-ornithine carbamoyltransferase (rxn01019_c0), EC 2.1.3.3
   Ornithine + Carbamoylphosphate <-> H+ + Phosphate + Citrulline  (cytosol)